2702.329 (emmamglass/Gardnerella_Pangenome): Selenocompound metabolism
Organism: Gardnerella vaginalis
6 reactions and 15 genes.
The model file names no subsystems; reactions are grouped by the subsystem or pathway that their identifiers have in BiGG, VMH, KEGG or MetaCyc, so a group may be only a fragment of its pathway.
Identifiers like pmob:HG718_01310 are KEGG genes, often of other species, which seem to stand in for this genome's matching genes.

1. ATP:selenate adenylyltransferase (rxn23129_c), EC 2.7.7.4
   Selenate + ATP ⇌ PPi + Adenylylselenate  (cytosol)
   Genes: pmob:HG718_01310 or abq:ABAZ39_06030 or gak:X907_0578 or rpe:RPE_1761 or azt:TSH58p_03810

2. Hydrogen selenide:NADP+ oxidoreductase (rxn32752_c), EC 1.8.1.-, 1.8.1.9
   Selenite + 3 NADPH + 4 H+ ⇌ 3 H2O + 3 NADP + Selenide  (cytosol)
   Genes: tsm:ASU32_13775 or gvg:HMPREF0421_20118 or tvo:TVG1183005 or cmr:Cycma_1744

3. CHLREDRAFT_179884 aminotransferase-like protein [SP:A8JGE3_CHLRE] (rxn34306_c), EC 4.4.1.16
   Selenocysteine + AH2 ⇌ L-Alanine + Selenide + A  (cytosol)
   Genes: gvh:HMPREF9231_1026 or rvi:RVIR1_05940 or cuj:CUL131002_1183c

4. methaneselenol:NADP+ oxidoreductase (rxn16213_c), EC 1.8.1.9
   Methylselenic acid + 2 NADPH + 3 H+ ⇌ Methaneselenol + 2 H2O + 2 NADP  (cytosol)
   Genes: tsm:ASU32_13775 or gvg:HMPREF0421_20118 or tvo:TVG1183005 or cmr:Cycma_1744

5. 5-methyltetrahydropteroyltri-L-glutamate:L-selenohomocysteine Se-methyltransferase (rxn16206_c), EC 2.1.1.13, 2.1.1.14
   Selenohomocysteine + 5-Methyltetrahydropteroyltri-L-glutamate ⇌ Tetrahydropteroyltri-L-glutamate + Selenomethionine  (cytosol)
   Genes: gvh:HMPREF9231_0819 or daa:AKL17_2636

6. Selenomethionine:tRNAMet ligase (AMP-forming) (rxn06781_c), EC 6.1.1.10
   Selenomethionine + ATP + 2 H+ + tRNA(Met) ⇌ Selenomethionyl-tRNA(Met) + PPi + AMP  (cytosol)
   Genes: gvg:HMPREF0421_20283